Achromobacter xylosoxidans G1414 (cristalzucsd/Achromobacter_xylosoxidans): Purine and Pyrimidine Biosynthesis
Organism: Achromobacter xylosoxidans
27 reactions and 23 genes.
The model file names no subsystems; reactions are grouped by the subsystem or pathway that their identifiers have in BiGG, VMH, KEGG or MetaCyc, so a group may be only a fragment of its pathway.

1. Dihydroorotase (DHORTS), EC 3.5.2.3
   (S)-Dihydroorotate + H2O <-> H+ + N-Carbamoyl-L-aspartate  (cytoplasm)
   Genes: fig|222.442.peg.5440

2. Orotidine-5'-phosphate decarboxylase (OMPDC), EC 4.1.1.23
   H+ + Orotidine 5'-phosphate -> UMP + CO2  (cytoplasm)
   Genes: fig|222.442.peg.3657

3. Orotate phosphoribosyltransferase (ORPT), EC 2.4.2.10
   Orotidine 5'-phosphate + Diphosphate <-> 5-Phospho-alpha-D-ribose 1-diphosphate + Orotate  (cytoplasm)
   Genes: fig|222.442.peg.4202

4. Glutamine phosphoribosyldiphosphate amidotransferase (GLUPRT), EC 2.4.2.14
   L-Glutamine + H2O + 5-Phospho-alpha-D-ribose 1-diphosphate -> Diphosphate + L-Glutamate + 5-Phospho-beta-D-ribosylamine  (cytoplasm)
   Genes: fig|222.442.peg.2272 or fig|222.442.peg.2272

5. Phosphoribosylglycinamide synthase (PRAGSr), EC 6.3.4.13
   ATP + Glycine + 5-Phospho-beta-D-ribosylamine <-> H+ + ADP + Phosphate + N1-(5-Phospho-D-ribosyl)glycinamide  (cytoplasm)
   Genes: fig|222.442.peg.3014

6. GAR transformylase-T (GART), EC 2.1.2.-
   ATP + Formate + N1-(5-Phospho-D-ribosyl)glycinamide -> H+ + ADP + Phosphate + N2-Formyl-N1-(5-phospho-D-ribosyl)glycinamide  (cytoplasm)
   Genes: fig|222.442.peg.4162

7. Phosphoribosylformylglycinamidine synthase (PRFGS), EC 6.3.5.3
   ATP + L-Glutamine + H2O + N2-Formyl-N1-(5-phospho-D-ribosyl)glycinamide -> 2-(Formamido)-N1-(5-phospho-D-ribosyl)acetamidine + H+ + ADP + Phosphate + L-Glutamate  (cytoplasm)
   Genes: fig|222.442.peg.1036 or fig|222.442.peg.1035

8. Phosphoribosylaminoimidazole synthase (PRAIS), EC 6.3.3.1
   2-(Formamido)-N1-(5-phospho-D-ribosyl)acetamidine + ATP -> 2 H+ + ADP + 5-amino-1-(5-phospho-D-ribosyl)imidazole + Phosphate  (cytoplasm)
   Genes: fig|222.442.peg.5573

9. Phosphoribosylaminoimidazole carboxylase (AIRC2), EC 6.3.4.18
   5-amino-1-(5-phospho-D-ribosyl)imidazole + ATP + Bicarbonate -> H+ + ADP + Phosphate + 5-phosphoribosyl-5-carboxyaminoimidazole  (cytoplasm)
   Genes: fig|222.442.peg.3184

10. Phosphoribosylaminoimidazole carboxylase (mutase rxn) (AIRC3), EC 5.4.99.18
   5-amino-1-(5-phospho-D-ribosyl)imidazole-4-carboxylate <-> 5-phosphoribosyl-5-carboxyaminoimidazole  (cytoplasm)
   Genes: fig|222.442.peg.3185

11. Phosphoribosylglycinamide formyltransferase (GARFT), EC 2.1.2.2
   10-Formyltetrahydrofolate + N1-(5-Phospho-D-ribosyl)glycinamide <-> H+ + 5,6,7,8-Tetrahydrofolate + N2-Formyl-N1-(5-phospho-D-ribosyl)glycinamide  (cytoplasm)
   Genes: fig|222.442.peg.858

12. Phosphoribosylaminoimidazolecarboxamide formyltransferase (AICART), EC 2.1.2.3
   10-Formyltetrahydrofolate + 5-Amino-1-(5-Phospho-D-ribosyl)imidazole-4-carboxamide <-> 5,6,7,8-Tetrahydrofolate + 5-Formamido-1-(5-phospho-D-ribosyl)imidazole-4-carboxamide  (cytoplasm)
   Genes: fig|222.442.peg.5676

13. IMP cyclohydrolase (IMPC), EC 2.1.2.3, 3.5.4.10
   IMP + H2O <-> 5-Formamido-1-(5-phospho-D-ribosyl)imidazole-4-carboxamide  (cytoplasm)
   Genes: fig|222.442.peg.5676

14. Dihydoorotic acid dehydrogenase (quinone8) (DHORD2)
   (S)-Dihydroorotate + Ubiquinone-8 -> Ubiquinol-8 + Orotate  (cytoplasm)
   Genes: fig|222.442.peg.5715

15. CTP synthase (glutamine) (CTPS2), EC 6.3.4.2
   ATP + UTP + L-Glutamine + H2O -> 2 H+ + CTP + ADP + Phosphate + L-Glutamate  (cytoplasm)
   Genes: fig|222.442.peg.6083

16. Aspartate carbamoyltransferase (ASPCT), EC 2.1.3.2
   L-Aspartate + Carbamoyl phosphate -> H+ + Phosphate + N-Carbamoyl-L-aspartate  (cytoplasm)
   Genes: fig|222.442.peg.5184 or fig|222.442.peg.6345

17. Phosphoribosylaminoimidazolesuccinocarboxamide synthase (PRASCSi), EC 6.3.2.6
   L-Aspartate + 5-amino-1-(5-phospho-D-ribosyl)imidazole-4-carboxylate + ATP -> H+ + ADP + Phosphate + (S)-2-[5-Amino-1-(5-phospho-D-ribosyl)imidazole-4-carboxamido]succinate  (cytoplasm)
   Genes: fig|222.442.peg.3187

18. Adenylosuccinate lyase (ADSL2r), EC 4.3.2.2
   (S)-2-[5-Amino-1-(5-phospho-D-ribosyl)imidazole-4-carboxamido]succinate <-> 5-Amino-1-(5-Phospho-D-ribosyl)imidazole-4-carboxamide + Fumarate  (cytoplasm)
   Genes: fig|222.442.peg.6418

19. Adenylsuccinate lyase (ADSL1r), EC 4.3.2.2
   N6-(1,2-Dicarboxyethyl)-AMP <-> Fumarate + AMP  (cytoplasm)
   Genes: fig|222.442.peg.6418

20. Fumarate dependent DHORD (DHORDfum), EC 1.3.98.1
   (S)-Dihydroorotate + Fumarate -> Orotate + Succinate  (cytoplasm)

21. Purine Nucleoside Phorphoramidase (PNSPA)
   GMP-N-?-(N-?-acetyl lysine methyl ester) 5'-phosphoramidate + H2O -> N-?-acetyl lysine methyl ester + GMP  (cytoplasm)
   Genes: fig|222.442.peg.4746

22. GMP reductase (GMPR), EC 1.7.1.7
   2 H+ + GMP + NADPH -> IMP + Ammonium + NADP+  (cytoplasm)
   Genes: fig|222.442.peg.1155

23. IMP dehydrogenase (IMPD), EC 1.1.1.205
   IMP + NAD+ + H2O -> H+ + Xanthosine 5'-phosphate + NADH  (cytoplasm)
   Genes: fig|222.442.peg.1155

24. GMP synthase (GMPS2), EC 6.3.5.2
   ATP + L-Glutamine + Xanthosine 5'-phosphate + H2O -> 2 H+ + Diphosphate + L-Glutamate + GMP + AMP  (cytoplasm)
   Genes: fig|222.442.peg.1156

25. GMP synthase (GMPS), EC 6.3.5.2
   Ammonium + ATP + Xanthosine 5'-phosphate -> 2 H+ + Diphosphate + GMP + AMP  (cytoplasm)
   Genes: fig|222.442.peg.1156

26. Adenylosuccinate synthase (ADSS), EC 6.3.4.4
   L-Aspartate + IMP + GTP -> 2 H+ + Phosphate + GDP + N6-(1,2-Dicarboxyethyl)-AMP  (cytoplasm)
   Genes: fig|222.442.peg.2926

27. Dihydroorotic acid (menaquinone-8) (DHORD5)
   (S)-Dihydroorotate + Menaquinone 8 -> Menaquinol 8 + Orotate  (cytoplasm)

Genes: fig|222.442.peg.5440, fig|222.442.peg.3657, fig|222.442.peg.4202, fig|222.442.peg.5676, fig|222.442.peg.1155, fig|222.442.peg.3185, fig|222.442.peg.6418, fig|222.442.peg.5715, fig|222.442.peg.6083, fig|222.442.peg.2926, fig|222.442.peg.5184, fig|222.442.peg.6345, fig|222.442.peg.1156, fig|222.442.peg.4162, fig|222.442.peg.2272, fig|222.442.peg.3014, fig|222.442.peg.1036, fig|222.442.peg.1035, fig|222.442.peg.3184, fig|222.442.peg.3187, fig|222.442.peg.5573, fig|222.442.peg.4746, fig|222.442.peg.858